Fructose and mannose metabolism in an organism or community that the file does not name
Subsystem of GCF_012271835.1 (pascalaldo/bigg_models_data), a genome-scale metabolic model of an organism or community that the file does not name. It holds 8 reactions and 12 genes.
The model file names no subsystems; reactions are grouped by the subsystem or pathway that their identifiers have in BiGG, VMH, KEGG or MetaCyc, so a group may be only a fragment of its pathway.

reaction | equation | compartment | EC | gene rule | PMID
A6PAG | ATP + D-Galactose => ADP + D-Galactose 6-phosphate + H+ | cytosol | - | CLOINNGCF_012271835_05210 | -
A6PAG2 | ATP + Beta D-Galactose => ADP + D-Galactose 6-phosphate + H+ | cytosol | - | CLOINNGCF_012271835_05210 | -
ABFPT2 | ATP + Beta-D-fructose => ADP + D-Fructose 6-phosphate + H+ | cytosol | - | - | -
CD6P | CTP + D-Fructose 6-phosphate => CDP + D-Fructose 1,6-bisphosphate + H+ | cytosol | - | CLOINNGCF_012271835_05440 | -
ID6P | D-Fructose 6-phosphate + ITP => D-Fructose 1,6-bisphosphate + H+ + IDP | cytosol | - | CLOINNGCF_012271835_05440 | -
r0191: UTP:D-fructose-6-phosphate 1-phosphotransferase EC:2.7.1.11 | D-Fructose 6-phosphate + UTP => D-Fructose 1,6-bisphosphate + H+ + UDP | cytosol | - | CLOINNGCF_012271835_05440 | -
FBA2: D Fructose 1 phosphate D glyceraldehyde 3 phosphate lyase | D-Fructose 1-phosphate <=> Dihydroxyacetone phosphate + D-Glyceraldehyde | cytosol | 4.1.2.13 | CLOINNGCF_012271835_01445 or CLOINNGCF_012271835_03130 or CLOINNGCF_012271835_03495 or CLOINNGCF_012271835_03550 or CLOINNGCF_012271835_12195 or CLOINNGCF_012271835_20610 or CLOINNGCF_012271835_20780 | -
SBTD_D2: D sorbitol dehydrogenase  D fructose producing | NAD+ + D-Sorbitol => D-Fructose + H+ + NADH | cytosol | 1.1.1.14, 1.1.1.15 | CLOINNGCF_012271835_01305 or CLOINNGCF_012271835_20775 or CLOINNGCF_012271835_20975 | -

Genes: CLOINNGCF_012271835_05210, CLOINNGCF_012271835_05440, CLOINNGCF_012271835_01445, CLOINNGCF_012271835_03130, CLOINNGCF_012271835_03495, CLOINNGCF_012271835_03550, CLOINNGCF_012271835_12195, CLOINNGCF_012271835_20610, CLOINNGCF_012271835_20780, CLOINNGCF_012271835_01305, CLOINNGCF_012271835_20775, CLOINNGCF_012271835_20975